D-Glutamine and D-glutamate metabolism in Holdemanella biformis (metagenomic species pangenome msp_0648)
Subsystem of Gut microbiome atlas model msp_0648, a genome-scale metabolic model of Holdemanella biformis (metagenomic species pangenome msp_0648). It holds 3 reactions.
The model file names no subsystems; reactions are grouped by the subsystem or pathway that their identifiers have in BiGG, VMH, KEGG or MetaCyc, so a group may be only a fragment of its pathway.

reaction | equation | compartment | EC | gene rule | PMID
L-Glutamate racemase | L-Glutamate <-> D-Glutamate | cytosol | 5.1.1.3 | - | -
UDP-N-acetylmuramoyl-L-alanine:D-glutamate ligase(ADP-forming) | ATP + D-Glutamate + UDP-N-acetylmuramoyl-L-alanine -> ADP + Phosphate + H+ + UDP-N-acetylmuramoyl-L-alanyl-D-glutamate | cytosol | 6.3.2.9 | - | -
UDP-N-acetylmuramate:L-alanine ligase (ADP-forming) | ATP + L-Alanine + UDP-MurNAc -> ADP + Phosphate + H+ + UDP-N-acetylmuramoyl-L-alanine | cytosol | 6.3.2.8 | - | -